One subsystem of Path2Models BMID000000141636, a genome-scale metabolic model of Streptococcus pneumoniae (strain CGSP14): 9 reactions and 6 genes.
The model assigns no subsystems; reactions are grouped by the KEGG pathway of their KEGG reaction, so a group may be only a fragment of its pathway. Arrows are two-way because the pipeline did not curate directions.

reaction | equation | compartment | EC | gene rule | PMID
acetaldehyde:NAD+ oxidoreductase (CoA-acetylating) | H(+) + NADH(2-) + acetyl-CoA(4-) ⇌ CoA + acetaldehyde + NAD(+) | intracellular | 1.2.1.10 | SPCG_1991 or MetaCyc_GI38_2042_MONOMER | -
(S)-3-hydroxyacyl-CoA:NAD+ oxidoreductase | H(+) + NADH(2-) + 3-oxoadipyl-CoA(5-) ⇌ 3-hydroxyadipyl-CoA + NAD(+) | intracellular | 1.1.1.157, 1.1.1.35 | - | -
Phenylethylalcohol:NAD+ oxidoreductase | H(+) + NADH(2-) + phenylacetaldehyde ⇌ 2-phenylethanol + NAD(+) | intracellular | 1.1.1.1, 1.1.1.90 | MetaCyc_GI38_303_MONOMER or MetaCyc_GI38_2042_MONOMER | -
L-Phenylalanine:2-oxoglutarate aminotransferase | 2-oxoglutarate + L-phenylalanine ⇌ keto-phenylpyruvate + L-glutamate | intracellular | 2.6.1.1, 2.6.1.24, 2.6.1.42, 2.6.1.5, 2.6.1.57, 2.6.1.58, 2.6.1.60, 2.6.1.7, 2.6.1.9 | MetaCyc_GI38_1542_MONOMER or MetaCyc_GI38_42_MONOMER | -
2-oxepin-2(3H)-ylideneacetyl-CoA hydrolyase | H2O + oxepin-CoA ⇌ 3-oxo-5,6-dehydrosuberyl-CoA semialdehyde | intracellular | 3.7.1.16 | - | -
3-oxo-5,6-dehydrosuberyl-CoA semialdehyde:NADP+ oxidoreductase | H2O + 3-oxo-5,6-dehydrosuberyl-CoA semialdehyde + NADP(+) ⇌ 2 H(+) + 3-oxo-5,6-dehydrosuberyl-CoA + NADPH | intracellular | 1.17.1.7 | - | -
2-(1,2-epoxy-1,2-dihydrophenyl)acetyl-CoA isomerase | oxepin-CoA ⇌ 2-(1,2-epoxy-1,2-dihydrophenyl)acetyl-CoA | intracellular | 5.3.3.18 | MetaCyc_GI38_419_MONOMER | -
phenylacetyl-CoA:oxygen oxidoreductase (1,2-epoxidizing) | H2O + 2-(1,2-epoxy-1,2-dihydrophenyl)acetyl-CoA + NADP(+) ⇌ H(+) + dioxygen + phenylacetyl-CoA(4-) + NADPH | intracellular | 1.14.13.149 | - | -
Phenylacetate:CoA ligase | diphosphate(3-) + AMP + phenylacetyl-CoA(4-) ⇌ CoA + ATP + phenylacetate | intracellular | 6.2.1.-, 6.2.1.30 | - | -

Genes: SPCG_1991, MetaCyc_GI38_2042_MONOMER, MetaCyc_GI38_1542_MONOMER, MetaCyc_GI38_42_MONOMER, MetaCyc_GI38_419_MONOMER, MetaCyc_GI38_303_MONOMER

Subsystem: Phenylalanine metabolism